Tetrahydrobiopterin metabolism in Acinetobacter baumannii NIPH 24
Subsystem of AGORA2 Acinetobacter baumannii NIPH 24, a genome-scale metabolic model of Acinetobacter baumannii NIPH 24, version 2.01. It holds 3 reactions and 3 genes.

1. 6, 7-Dihydropteridine Reductase, EC 1.5.1.34
   6,7-dihydrobiopterin + H+ + NADH → NAD+ + 5,6,7,8-tetrahydrobiopterin  (cytosol)
   Genes: F996_RS12240 or F996_RS09200

2. GTP Cyclohydrolase I, EC 3.5.4.16
   GTP + H2O → 7,8-dihydroneopterin 3-triphosphate(4-) + Formate + H+  (cytosol)
   Genes: 1217646.3.1149_1.peg

3. NADPH:6, 7-Dihydropteridine Oxidoreductase Ec:1.5.1.34
   6,7-dihydrobiopterin + H+ + NADPH → NADP+ + 5,6,7,8-tetrahydrobiopterin  (cytosol)
   Genes: F996_RS09200 or F996_RS12240